AGORA2 Escherichia coli FRIK523: Vitamin B2 metabolism
Organism: Escherichia coli FRIK523
15 reactions and 20 genes.

reaction | equation | compartment | EC | gene rule | PMID
DB4PS: 3,4-Dihydroxy-2-butanone-4-phosphate synthase | D-ribulose 5-phosphate(2-) => 3,4-dihydroxy-2-butanone 4-phosphate + Formate + H+ | cytosol | 4.1.99.12 | 1005482.3.4043_6.peg | -
RBFSa: riboflavin synthase | 4-(1-D-Ribitylamino)-5-aminouracil + 3,4-dihydroxy-2-butanone 4-phosphate => 6,7-Dimethyl-8-(1-D-ribityl)lumazine + 2 H2O + phosphate | cytosol | 2.5.1.9 | 1005482.3.706_8.peg | -
RBFSb: riboflavin synthase | 2 6,7-Dimethyl-8-(1-D-ribityl)lumazine => 4-(1-D-Ribitylamino)-5-aminouracil + Riboflavin | cytosol | 2.5.1.9 | 1005482.3.2429_10.peg | -
RBFK: Riboflavin Kinase | ATP + Riboflavin => ADP + FMN + H+ | cytosol | 2.7.1.26 | 1005482.3.252_19_17.peg | -
ACP1_FMN_: Acid Phosphatase (FMN) | FMN + H2O => phosphate + Riboflavin | cytosol | 3.1.3.2 | WP_000985542.1 or WP_000114286.1 | -
FMNAT: FMN Adenylyltransferase | ATP + FMN + H+ => FAD + Diphosphate | cytosol | 2.7.7.2 | 1005482.3.252_19_17.peg | -
FMNRx: FMN reductase | FMN + H+ + NADH => Reduced FMN + NAD+ | cytosol | 1.5.1.29 | WP_001028088.1 or BC86_RS06850 | -
DHPPDA2: diaminohydroxyphosphoribosylaminopryrimidine deaminase (25drapp) | 2,5-Diamino-6-(ribosylamino)-4-(3H)-pyrimidinone 5-phosphate + H2O + H+ => 5-Amino-6-(5-phosphoribosylamino)uracil + Ammonium | cytosol | 3.5.4.26 | 1005482.3.705_2_5.peg | -
APRAUR: 5-amino-6-(5-phosphoribosylamino)uracil reductase | 5-Amino-6-(5-phosphoribosylamino)uracil + H+ + NADPH => 5-Amino-6-(5-phosphoribitylamino)uracil + NADP+ | cytosol | 1.1.1.193 | 1005482.3.705_2_5.peg | -
PMDPHT: pyrimidine phosphatase | 5-Amino-6-(5-phosphoribitylamino)uracil + H2O => 4-(1-D-Ribitylamino)-5-aminouracil + phosphate | cytosol | 3.1.3.- | WP_001302045.1 | -
FERO: Ferroxidase | 4 Fe2+ + 4 H+ + O2 => 4 Fe3+ + 2 H2O | cytosol | 1.16.3.1 | BC86_RS06170 | -
GTPCII: GTP cyclohydrolase II | GTP + 3 H2O => 2,5-Diamino-6-hydroxy-4-(5-phosphoribosylamino)-pyrimidine + Formate + 2 H+ + Diphosphate | cytosol | 3.5.4.25 | 1005482.3.2000.peg | -
DHPPDA: diaminohydroxyphosphoribosylaminopyrimidine deaminase | 2,5-Diamino-6-hydroxy-4-(5-phosphoribosylamino)-pyrimidine + H2O + H+ => 5-Amino-6-(5-phosphoribosylamino)uracil + Ammonium | cytosol | 3.5.4.26 | (BC86_RS03820 and BC86_RS03820) or (WP_010917852.1 or BC86_RS20835) | -
GTPDPK: GTP diphosphokinase | ATP + GTP => AMP + Guanosine 3-diphosphate 5-triphosphate + H+ | cytosol | 2.7.6.5 | BC86_RS20230 or BC86_RS24915 or WP_000226815.1 | -
NTD5_a: 5-Nucleotidase (dTMP) | H2O + NMN => phosphate + N-Ribosylnicotinamide | cytosol | 3.1.3.35, 3.1.3.5, 3.1.3.89 | BC86_RS04155 or BC86_RS27415 | -